erythritol biosynthesis I in an organism or community that the file does not name
Subsystem of GCA_002222615.2 (dienerlab/2026_strain_course), a genome-scale metabolic model of an organism or community that the file does not name. It holds 5 reactions and 3 genes.

1. Ethanol:NADP+ oxidoreductase, EC 1.1.1.2
   NADP + Ethanol <-> H+ + NADPH + Acetaldehyde  (cytosol)
   Genes: CP022412_2_1127 or CP022412_2_2830 or CP022412_2_304

2. Glycerol:NADP+ oxidoreductase, EC 1.1.1.21
   NADP + Glycerol <-> H+ + NADPH + D-Glyceraldehyde  (cytosol)
   Genes: CP022412_2_1127 or CP022412_2_2830 or CP022412_2_304

3. (R)-Mevalonate:NADP+ oxidoreductase, EC 1.1.1.2
   NADPH + Mevaldate -> NADP + Mevalonic acid  (cytosol)
   Genes: CP022412_2_1127 or CP022412_2_2830 or CP022412_2_304

4. indole-3-ethanol:NADP+ oxidoreductase, EC 1.1.1.2
   NADP + Tryptophol <-> H+ + NADPH + Indoleacetaldehyde  (cytosol)
   Genes: CP022412_2_1127 or CP022412_2_2830 or CP022412_2_304

5. 6-Hydroxyhexanoate:NADP+ oxidoreductase, EC 1.1.1.2
   NADP + 6-Hydroxyhexanoate <-> H+ + NADPH + 6-Oxohexanoate  (cytosol)
   Genes: CP022412_2_1127 or CP022412_2_2830 or CP022412_2_304